Latilactobacillus_fuchuensis_ELA214068_testmultiplegenomes (TheMEMOLab/SalmonMicrobialGenomeAtlas_SMGA): Fructose and mannose metabolism
Organism: Latilactobacillus fuchuensis
4 reactions and 7 genes.
The model file names no subsystems; reactions are grouped by the subsystem or pathway that their identifiers have in BiGG, VMH, KEGG or MetaCyc, so a group may be only a fragment of its pathway.

reaction | equation | compartment | EC | gene rule | PMID
R_rxn01329: D mannose 6 phosphate 1 6 phosphomutase | D-Mannose 6-phosphate <-> D-Mannose 1-phosphate | cytosol | 5.4.2.8 | Latilactobacillus_fuchuensis_ELA214068__testmultiplegenomes.RAST.CDS.474 | -
R_rxn01492: ATP D fructose 1 phosphate 6 phosphotransferase | ATP + D-Fructose 1-phosphate -> H+ + ADP + D-Fructose 1,6-bisphosphate | cytosol | 2.7.1.56 | Latilactobacillus_fuchuensis_ELA214068__testmultiplegenomes.RAST.CDS.1084 and (Latilactobacillus_fuchuensis_ELA214068__testmultiplegenomes.RAST.CDS.1721 or Latilactobacillus_fuchuensis_ELA214068__testmultiplegenomes.RAST.CDS.1707) | -
R_rxn01870: D Fructose 1 phosphate D glyceraldehyde 3 phosphate lyase | D-Fructose 1-phosphate <-> Dihydroxyacetone phosphate + D-Glyceraldehyde | cytosol | 4.1.2.13 | Latilactobacillus_fuchuensis_ELA214068__testmultiplegenomes.RAST.CDS.161 | -
R_rxn06578: Protein Npai phosphohistidine sugar Npai phosphotransferase | L Sorbose + nprsphis <-> srbL1p + phis | cytosol | 2.7.1.69 | Latilactobacillus_fuchuensis_ELA214068__testmultiplegenomes.RAST.CDS.1030 or Latilactobacillus_fuchuensis_ELA214068__testmultiplegenomes.RAST.CDS.186 | -

Genes: Latilactobacillus_fuchuensis_ELA214068__testmultiplegenomes.RAST.CDS.474, Latilactobacillus_fuchuensis_ELA214068__testmultiplegenomes.RAST.CDS.1084, Latilactobacillus_fuchuensis_ELA214068__testmultiplegenomes.RAST.CDS.1721, Latilactobacillus_fuchuensis_ELA214068__testmultiplegenomes.RAST.CDS.1707, Latilactobacillus_fuchuensis_ELA214068__testmultiplegenomes.RAST.CDS.161, Latilactobacillus_fuchuensis_ELA214068__testmultiplegenomes.RAST.CDS.1030, Latilactobacillus_fuchuensis_ELA214068__testmultiplegenomes.RAST.CDS.186